AGORA2 Bacteroides dorei CL03T12C01: Citric acid cycle
Organism: Bacteroides dorei CL03T12C01
19 reactions and 22 genes.

reaction | equation | compartment | EC | gene rule | PMID
ACONTa: aconitase (half-reaction A, Citrate hydro-lyase) | Citrate ⇌ cis-Aconitate + Water | cytosol | 4.2.1.3 | unknown gene and (WP_007856249.1 or ABI39_RS09955) | -
ACONTb: aconitase (half-reaction B, Isocitrate hydro-lyase) | cis-Aconitate + Water ⇌ Isocitrate | cytosol | 4.2.1.3 | unknown gene and (WP_007856249.1 or ABI39_RS09955) | -
ICDHy: Isocitrate Dehydrogenase (NADP) | Isocitrate + Nicotinamide adenine dinucleotide phosphate → 2-Oxoglutarate + Carbon dioxide + Nicotinamide adenine dinucleotide phosphate - reduced | cytosol | 1.1.1.42 | 997877.3.4289_7.peg | -
OOR2r: 2-oxoglutarate synthase (rev) | Carbon dioxide + Reduced ferredoxin + Succinyl-CoA ⇌ 2-Oxoglutarate + Coenzyme A + Oxidized ferredoxin + proton | cytosol | 1.2.7.3 | 997877.3.1322_14.peg or 997877.3.1324_15.peg or 997877.3.1325_17.peg or 997877.3.2408_15.peg or 997877.3.2409_14.peg | -
CITL: Citrate Lyase | Citrate → Acetate + Oxaloacetate | cytosol | 4.1.3.6 | ABI39_RS11090 | -
MDH: Malate Dehydrogenase | L-malate + Nicotinamide adenine dinucleotide ⇌ proton + Nicotinamide adenine dinucleotide - reduced + Oxaloacetate | cytosol | 1.1.1.299, 1.1.1.37 | 997877.3.3682_38.peg or 997877.3.4451_38.peg | -
OAACLi: ITP oxaloacetate carboxy lyase adding ITP phosphoenolpyruvate forming, irreversible | ITP(3-) + Oxaloacetate → Carbon dioxide + IDP(3-) + Phosphoenolpyruvate | cytosol | - | ABI39_RS14505 or WP_007852343.1 | -
PPCKr: phosphoenolpyruvate carboxykinase | ATP + Oxaloacetate ⇌ ADP + Carbon dioxide + Phosphoenolpyruvate | cytosol | 4.1.1.49 | - | -
OAAKEISO: Oxaloacetate keto-enol-isomerase | Oxaloacetate ⇌ enol-Oxaloacetate | cytosol | - | WP_004308780.1 | -
OAASr: Oxaloacetate synthase, reversible | Citrate + Coenzyme A + proton ⇌ Acetyl-CoA + Water + Oxaloacetate | cytosol | 2.3.3.1, 2.3.3.3, 4.1.3.7 | 997877.3.4290.peg | -
SUCD4: succinate dehyrdogenase | Flavin adenine dinucleotide reduced + Ubiquinone-8 ⇌ Flavin adenine dinucleotide oxidized + Ubiquinol-8 | cytosol | 1.3.99.1 | ABI39_RS05265 and ABI39_RS05260 | -
FRD2: fumarate reductase | Fumarate + Menaquinol 8 → Menaquinone 8 + Succinate | cytosol | 1.3.99.1 | 997877.3.2726_25_32.peg or 997877.3.2727_22.peg or 997877.3.2728_23.peg | -
SUCDimq: succinate dehydrogenase (irreversible) (menaquinone8) | Menaquinone 8 + Succinate → Fumarate + Menaquinol 8 | cytosol | - | 997877.3.2726_25_32.peg | -
FRD3: fumarate reductase | 2-Demethylmenaquinol 8 + Fumarate → 2-Demethylmenaquinone 8 + Succinate | cytosol | 1.3.99.1 | 997877.3.2726_25_32.peg or 997877.3.2727_22.peg or 997877.3.2728_23.peg | -
SUCD1: succinate dehydrogenase | Flavin adenine dinucleotide oxidized + Succinate ⇌ Flavin adenine dinucleotide reduced + Fumarate | cytosol | 1.3.5.2 | - | -
FRD7: fumarate reductase | Fumarate + Ubiquinol-8 → Ubiquinone-8 + Succinate | cytosol | 1.3.99.1 | - | -
SUCDi: succinate dehydrogenase (irreversible) | Ubiquinone-8 + Succinate → Fumarate + Ubiquinol-8 | cytosol | 1.3.5.2 | 997877.3.2726_25_32.peg | -
FUM: Fumarase | Fumarate + Water ⇌ L-malate | cytosol | 4.2.1.2 | 997877.3.2177_36.peg or 997877.3.4180_34.peg | -
SUCOAS: succinyl-CoA synthetase (ADP-forming) | ATP + Coenzyme A + Succinate ⇌ ADP + hydrogenphosphate + Succinyl-CoA | cytosol | 6.2.1.5 | - | -

Genes: WP_007856249.1, ABI39_RS09955, ABI39_RS11090, 997877.3.2726_25_32.peg, 997877.3.2727_22.peg, 997877.3.2728_23.peg, 997877.3.2177_36.peg, 997877.3.4180_34.peg, 997877.3.4289_7.peg, 997877.3.3682_38.peg, 997877.3.4451_38.peg, ABI39_RS14505, WP_007852343.1, WP_004308780.1, 997877.3.4290.peg, 997877.3.1322_14.peg, 997877.3.1324_15.peg, 997877.3.1325_17.peg, 997877.3.2408_15.peg, 997877.3.2409_14.peg, ABI39_RS05265, ABI39_RS05260